# Folate biosynthesis - Bifidobacterium animalis subsp. lactis ATCC 27673
KEGG pathway banl00790
Organism: Bifidobacterium animalis subsp. lactis ATCC 27673 (Prokaryotes > Bacteria > Actinomycetota > Bifidobacterium)
Projected from a reference pathway through KEGG orthologs, so not all of it need apply to this organism.
Class: Metabolism > Metabolism of cofactors and vitamins

Reactions:
* 7,8-Dihydroneopterin => 6-(Hydroxymethyl)-7,8-dihydropterin. 7,8-Dihydroneopterin <=> Glycolaldehyde + 6-(Hydroxymethyl)-7,8-dihydropterin (R03504, EC 4.1.2.25). Catalysed by dihydroneopterin aldolase / 2-amino-4-hydroxy-6-hydroxymethyldihydropteridine diphosphokinase: BLAC_02520.
* 6-(Hydroxymethyl)-7,8-dihydropterin => 6-Hydroxymethyl-7,8-dihydropterin diphosphate. ATP + 6-(Hydroxymethyl)-7,8-dihydropterin <=> AMP + 6-Hydroxymethyl-7,8-dihydropterin diphosphate (R03503, EC 2.7.6.3). Catalysed by dihydroneopterin aldolase / 2-amino-4-hydroxy-6-hydroxymethyldihydropteridine diphosphokinase: BLAC_02520.
* Dihydropteroate => Dihydrofolate. ATP + Dihydropteroate + L-Glutamate <=> ADP + Orthophosphate + Dihydrofolate (R02237, EC 6.3.2.12, 6.3.2.17). Catalysed by dihydrofolate synthase / folylpolyglutamate synthase: BLAC_05960.
* Dihydrofolate <=> Tetrahydrofolate. Tetrahydrofolate + NAD+ <=> Dihydrofolate + NADH + H+ (R00936, EC 1.5.1.3). Catalysed by dihydrofolate reductase: BLAC_02315.
* Dihydrofolate <=> Tetrahydrofolate. Tetrahydrofolate + NADP+ <=> Dihydrofolate + NADPH + H+ (R00939, EC 1.5.1.3). Catalysed by dihydrofolate reductase: BLAC_02315.
* Dihydrofolate <=> Folate. Dihydrofolate + NAD+ <=> Folate + NADH + H+ (R02235, EC 1.5.1.3). Catalysed by dihydrofolate reductase: BLAC_02315.
* Folate => Tetrahydrofolate. Tetrahydrofolate + 2 NAD+ <=> Folate + 2 NADH + 2 H+ (R00937, EC 1.5.1.3). Catalysed by dihydrofolate reductase: BLAC_02315.
* Tetrahydrofolate <=> THF-L-glutamate. ATP + Tetrahydrofolate + L-Glutamate <=> ADP + Orthophosphate + THF-L-glutamate (R00942, EC 6.3.2.17). Catalysed by dihydrofolate synthase / folylpolyglutamate synthase: BLAC_05960.
* Folate => Tetrahydrofolate. Tetrahydrofolate + 2 NADP+ <=> Folate + 2 NADPH + 2 H+ (R00940, EC 1.5.1.3). Catalysed by dihydrofolate reductase: BLAC_02315.
* Dihydrofolate <=> Folate. Dihydrofolate + NADP+ <=> Folate + NADPH + H+ (R02236, EC 1.5.1.3). Catalysed by dihydrofolate reductase: BLAC_02315.
* 7,8-Dihydrobiopterin => Tetrahydrobiopterin. Tetrahydrobiopterin + NADP+ <=> 7,8-Dihydrobiopterin + NADPH + H+ (R11765, EC 1.5.1.3). Catalysed by dihydrofolate reductase: BLAC_02315.
* Chorismate => 4-Amino-4-deoxychorismate. Chorismate + L-Glutamine <=> 4-Amino-4-deoxychorismate + L-Glutamate (R01716, EC 2.6.1.85). Catalysed by para-aminobenzoate synthetase component II: BLAC_00360.
* THF-polyglutamate <=> THF-polyglutamate. ATP + THF-polyglutamate(n) + L-Glutamate <=> ADP + Orthophosphate + THF-polyglutamate(n+1) (R04241, EC 6.3.2.17). Catalysed by dihydrofolate synthase / folylpolyglutamate synthase: BLAC_05960.
